# Cardiolipin Biosynthesis CL(17:0/16:1(9Z)/17:0/16:1(9Z)) (SMP0676281)

Organism: Thermus thermophilus (strain ATCC 27634 / DSM 579 / HB8)
Category: Metabolite Pathway / Metabolic
Propagated by homology from SMP0631147

## Summary
Phospholipids are membrane components in E. coli. The major phospholipids of E. coli are phosphatidylethanolamine, phosphatidylglycerol, and cardiolipin. All phospholipids contain sn-glycerol-3-phosphate esterified with fatty acids at the sn-1 and sn-2 positions. The reaction starts from a glycerone phosphate (dihydroxyacetone phosphate) produced in glycolysis. The glycerone phosphate is transformed into an sn-glycerol 3-phosphate (glycerol 3 phosphate) by NADPH-driven glycerol-3-phosphate dehydrogenase. sn-Glycerol 3-phosphate is transformed to a 1-acyl-sn-glycerol 3-phosphate (lysophosphatidic acid). This can be achieved by an sn-glycerol-3-phosphate acyltransferase that interacts either with a long-chain acyl-CoA or with an acyl-[acp]. The 1-acyl-sn-glycerol 3-phosphate is transformed into a 1,2-diacyl-sn-glycerol 3-phosphate (phosphatidic acid) through a 1-acylglycerol-3-phosphate O-acyltransferase. This compound is then converted into a CPD-diacylglycerol through a CTP phosphatidate cytididyltransferase. CPD-diacylglycerol can be transformed either into an L-1-phosphatidylserine or an L-1-phosphatidylglycerol-phosphate through a phosphatidylserine synthase or a phosphatidylglycerophosphate synthase, respectively. The L-1-phosphatidylserine transforms into L-1-phosphatidylethanolamine through a phosphatidylserine decarboxylase. On the other hand, L-1-phosphatidylglycerol-phosphate gets transformed into an L-1-phosphatidyl-glycerol through a phosphatidylglycerophosphatase. These 2 products combine to produce a cardiolipin and an ethanolamine. The L-1 phosphatidyl-glycerol can also interact with cardiolipin synthase resulting in a glycerol and a cardiolipin.